One subsystem of NM10 (wtscott31/megasphaera-mjr8396c-gem), a genome-scale metabolic model of an organism or community that the file does not name: 12 reactions and 2 genes.

1. methionine aminotransferase, EC 2.6.1.1, 2.6.1.57, 2.6.1.5, 2.6.1.27
   L-Tyrosine + 4-methylthio 2-oxobutyrate <=> L-Methionine + p-hydroxyphenylpyruvate  (cytosol)
   Genes: APHY01000020_1_52 or APHY01000082_1_1

2. 2-keto-4-methylthiobutyrate transamination, EC 2.6.1.1, 2.6.1.57, 2.6.1.27
   L-Glutamate + 4-methylthio 2-oxobutyrate <=> 2-Oxoglutarate + L-Methionine  (cytosol)
   Genes: APHY01000020_1_52 or APHY01000082_1_1

3. L-Aspartate:2-oxoglutarate aminotransferase, EC 2.6.1.1, 2.6.1.57, 2.6.1.27
   2-Oxoglutarate + L-Aspartate <=> L-Glutamate + Oxaloacetate  (cytosol)
   Genes: APHY01000020_1_52 or APHY01000082_1_1

4. L-Tryptophan:2-oxoglutarate aminotransferase, EC 2.6.1.1, 2.6.1.57, 2.6.1.27
   2-Oxoglutarate + L-Tryptophan <=> L-Glutamate + Indolepyruvate  (cytosol)
   Genes: APHY01000020_1_52 or APHY01000082_1_1

5. L-Phenylalanine:2-oxoglutarate aminotransferase, EC 2.6.1.1, 2.6.1.57, 2.6.1.27
   2-Oxoglutarate + L-Phenylalanine <=> L-Glutamate + Phenylpyruvate  (cytosol)
   Genes: APHY01000020_1_52 or APHY01000082_1_1

6. L-Tyrosine:2-oxoglutarate aminotransferase, EC 2.6.1.1, 2.6.1.57, 2.6.1.27
   2-Oxoglutarate + L-Tyrosine <=> L-Glutamate + p-hydroxyphenylpyruvate  (cytosol)
   Genes: APHY01000020_1_52 or APHY01000082_1_1

7. L-Cysteine:2-oxoglutarate aminotransferase, EC 2.6.1.1, 2.6.1.57, 2.6.1.27
   2-Oxoglutarate + L-Cysteine <=> L-Glutamate + Mercaptopyruvate  (cytosol)
   Genes: APHY01000020_1_52 or APHY01000082_1_1

8. L-Cysteate:2-oxoglutarate aminotransferase, EC 2.6.1.1, 2.6.1.57, 2.6.1.27
   2-Oxoglutarate + L-Cysteate <=> L-Glutamate + 3-Sulfopyruvate  (cytosol)
   Genes: APHY01000020_1_52 or APHY01000082_1_1

9. 3-Sulfino-L-alanine:2-oxoglutarate aminotransferase, EC 2.6.1.1, 2.6.1.57, 2.6.1.27
   2-Oxoglutarate + 3-Sulfinoalanine <=> L-Glutamate + 3-Sulfinopyruvate  (cytosol)
   Genes: APHY01000020_1_52 or APHY01000082_1_1

10. 5-Hydroxy-L-tryptophan:2-oxoglutarate aminotransferase, EC 2.6.1.1, 2.6.1.57, 2.6.1.27
   2-Oxoglutarate + 5-Hydroxy-L-tryptophan <=> L-Glutamate + 5-Hydroxyindolepyruvate  (cytosol)
   Genes: APHY01000020_1_52 or APHY01000082_1_1

11. L-erythro-4-Hydroxyglutamate:2-oxoglutarate aminotransferase, EC 2.6.1.1, 2.6.1.57, 2.6.1.27
   2-Oxoglutarate + (2S,4R)-2-amino-4-hydroxypentanedioate <=> L-Glutamate + (2R)-2-hydroxy-4-oxopentanedioate  (cytosol)
   Genes: APHY01000020_1_52 or APHY01000082_1_1

12. L-arogenate:2-oxoglutarate aminotransferase, EC 2.6.1.1, 2.6.1.57, 2.6.1.27
   Oxaloacetate + Pretyrosine <=> L-Aspartate + Prephenate  (cytosol)
   Genes: APHY01000020_1_52 or APHY01000082_1_1

Subsystem: L-tyrosine degradation IV (to 4-methylphenol)